UTP and CTP de novo biosynthesis in Phenylobacterium zucineum
Subsystem of Phenylobacterium-zucineum (paromita98/RECONSTRUCTION-OF-GENOME-SCALE-METABOLIC-MODEL), a genome-scale metabolic model of Phenylobacterium zucineum. It holds 17 reactions and 4 genes.

- ATP + 2'-Deoxy-5-hydroxymethylcytidine-5'-diphosphate <=> ADP + 2'-Deoxy-5-hydroxymethylcytidine-5'-triphosphate in the cytosol. ATP:2'-deoxy-5-hydroxymethylcytidine-5'-diphosphate phosphotransferase (EC 2.7.4.6), encoded by NC_011144_1_2038278_2037862.
- ATP + UDP <=> ADP + UTP in the cytosol. ATP:UDP phosphotransferase (EC 2.7.4.6), encoded by NC_011144_1_2038278_2037862.
- NH3 + ATP + UTP => 2 H+ + ADP + Phosphate + CTP in the cytosol. UTP:ammonia ligase(ADP-forming) (EC 6.3.4.2), encoded by NC_011144_1_1961280_1959643.
- ATP + CDP <=> ADP + CTP in the cytosol. ATP:CDP phosphotransferase (EC 2.7.4.6), encoded by NC_011144_1_2038278_2037862.
- H2O + ATP + L-Glutamine + UTP => 2 H+ + ADP + Phosphate + L-Glutamate + CTP in the cytosol. UTP:L-glutamine amido-ligase (ADP-forming) (EC 6.3.4.2), encoded by NC_011144_1_1961280_1959643.
- H+ + ATP + UMP <=> ADP + UDP in the cytosol. ATP:UMP phosphotransferase (EC 2.7.4.22, 2.7.4.14, 2.7.4.5), encoded by NC_011144_1_1989432_1988731.
- ATP + GDP <=> ADP + GTP in the cytosol. ATP:GDP phosphotransferase (EC 2.7.4.6), encoded by NC_011144_1_2038278_2037862.
- ATP + NDP <=> ADP + NTP in the cytosol. ATP:nucleoside-diphosphate phosphotransferase (EC 2.7.4.6), encoded by NC_011144_1_2038278_2037862.
- H+ + ATP + CMP => ADP + CDP in the cytosol. ATP:CMP phosphotransferase (EC 2.7.4.22, 2.7.4.14, 2.7.4.5), encoded by NC_011144_1_183133_183756 or NC_011144_1_1989432_1988731.
- ATP + IDP <=> ADP + ITP in the cytosol. ATP:IDP phosphotransferase (EC 2.7.4.6), encoded by NC_011144_1_2038278_2037862.
- ATP + dADP <=> ADP + dATP in the cytosol. ATP:dADP phosphotransferase (EC 2.7.4.6), encoded by NC_011144_1_2038278_2037862.
- H+ + ATP + dCMP <=> ADP + dCDP in the cytosol. ATP:dCMP phosphotransferase (EC 2.7.4.22, 2.7.4.14, 2.7.4.5), encoded by NC_011144_1_183133_183756 or NC_011144_1_1989432_1988731.
- ATP + dCDP <=> ADP + dCTP in the cytosol. ATP:dCDP phosphotransferase (EC 2.7.4.6), encoded by NC_011144_1_2038278_2037862.
- ATP + dGDP <=> ADP + dGTP in the cytosol. ATP:dGDP phosphotransferase (EC 2.7.4.6), encoded by NC_011144_1_2038278_2037862.
- ATP + dTDP <=> ADP + TTP in the cytosol. ATP:dTDP phosphotransferase (EC 2.7.4.6), encoded by NC_011144_1_2038278_2037862.
- ATP + dUDP <=> ADP + dUTP in the cytosol. ATP:dUDP phosphotransferase (EC 2.7.4.6), encoded by NC_011144_1_2038278_2037862.
- ATP + dIDP <=> ADP + dITP in the cytosol. ATP:dIDP phosphotransferase (EC 2.7.4.6), encoded by NC_011144_1_2038278_2037862.